Nucleotide metabolism - Helicobacter pylori XZ274
KEGG pathway hey01232
Organism: Helicobacter pylori XZ274 (Prokaryotes > Bacteria > Campylobacterota > Helicobacter)
The steps and any description are KEGG's general ones. This genome's genes are matched to them by orthology.
Class: Pathway map

Deoxyribonucleotide biosynthesis, ADP/GDP/CDP/UDP => dATP/dGTP/dCTP/dUTP (module M00053, complete in this genome):
1. ADP => dADP. dADP + Thioredoxin disulfide + H2O <=> Thioredoxin + ADP (R02017, EC 1.17.4.1). Catalysed by ribonucleoside-diphosphate reductase alpha chain: MWE_0829; ribonucleoside-diphosphate reductase beta chain: nrdF (MWE_1269).
2. dADP <=> dATP. ATP + dADP <=> ADP + dATP (R01137, EC 2.7.4.6). Catalysed by nucleoside-diphosphate kinase: ndk (MWE_0272).
3. New starting compound: GDP => dGDP. dGDP + Thioredoxin disulfide + H2O <=> GDP + Thioredoxin (R02019, EC 1.17.4.1). Catalysed by ribonucleoside-diphosphate reductase alpha chain: MWE_0829; ribonucleoside-diphosphate reductase beta chain: nrdF.
4. dGDP <=> dGTP. ATP + dGDP <=> ADP + dGTP (R01857, EC 2.7.4.6). Catalysed by nucleoside-diphosphate kinase: ndk.
5. New starting compound: CDP => dCDP. dCDP + Thioredoxin disulfide + H2O <=> Thioredoxin + CDP (R02024, EC 1.17.4.1). Catalysed by ribonucleoside-diphosphate reductase alpha chain: MWE_0829; ribonucleoside-diphosphate reductase beta chain: nrdF.
6. dCDP <=> dCTP. ATP + dCDP <=> ADP + dCTP (R02326, EC 2.7.4.6). Catalysed by nucleoside-diphosphate kinase: ndk.
7. New starting compound: UDP <=> dUDP. dUDP + Thioredoxin disulfide + H2O <=> Thioredoxin + UDP (R02018, EC 1.17.4.1). Catalysed by ribonucleoside-diphosphate reductase alpha chain: MWE_0829; ribonucleoside-diphosphate reductase beta chain: nrdF.
8. dUDP <=> dUTP. ATP + dUDP <=> ADP + dUTP (R02331, EC 2.7.4.6). Catalysed by nucleoside-diphosphate kinase: ndk.

Guanine ribonucleotide biosynthesis, IMP => GDP,GTP (module M00050, complete in this genome):
1. IMP => Xanthosine 5'-phosphate. IMP + NAD+ + H2O <=> Xanthosine 5'-phosphate + NADH + H+ (R01130, EC 1.1.1.205). Catalysed by IMP dehydrogenase: MWE_0609.
2. Xanthosine 5'-phosphate => GMP. ATP + Xanthosine 5'-phosphate + Ammonia <=> AMP + Diphosphate + GMP (R01230, EC 6.3.5.2). Catalysed by GMP synthase (glutamine-hydrolysing): guaA (MWE_1214). Alternatively: ATP + Xanthosine 5'-phosphate + L-Glutamine + H2O <=> AMP + Diphosphate + GMP + L-Glutamate (R01231, EC 6.3.5.2). Catalysed by GMP synthase (glutamine-hydrolysing): guaA.
3. GMP <=> GDP. ATP + GMP <=> ADP + GDP (R00332, EC 2.7.4.8). Catalysed by guanylate kinase: gmk (MWE_0399).
4. GDP <=> GTP. ATP + GDP <=> ADP + GTP (R00330, EC 2.7.4.6). Catalysed by nucleoside-diphosphate kinase: ndk.

Pyrimidine ribonucleotide biosynthesis, UMP => UDP/UTP,CDP/CTP (module M00052, complete in this genome):
1. UMP <=> UDP. ATP + UMP <=> ADP + UDP (R00158, EC 2.7.4.22). Catalysed by uridylate kinase: pyrH (MWE_0669).
2. UDP <=> UTP. ATP + UDP <=> ADP + UTP (R00156, EC 2.7.4.6). Catalysed by nucleoside-diphosphate kinase: ndk.
3. UTP => CTP. ATP + UTP + Ammonia <=> ADP + Orthophosphate + CTP (R00571, EC 6.3.4.2). Catalysed by CTP synthase: pyrG (MWE_0422). Alternatively: ATP + UTP + L-Glutamine + H2O <=> ADP + Orthophosphate + CTP + L-Glutamate (R00573, EC 6.3.4.2). Catalysed by CTP synthase: pyrG.
4. CTP <=> CDP. ATP + CDP <=> ADP + CTP (R00570, EC 2.7.4.6). Catalysed by nucleoside-diphosphate kinase: ndk.

Adenine ribonucleotide biosynthesis, IMP => ADP,ATP (module M00049, complete in this genome):
1. IMP => N6-(1,2-Dicarboxyethyl)-AMP. GTP + IMP + L-Aspartate <=> GDP + Orthophosphate + N6-(1,2-Dicarboxyethyl)-AMP (R01135, EC 6.3.4.4). Catalysed by adenylosuccinate synthase: MWE_0333.
2. N6-(1,2-Dicarboxyethyl)-AMP => AMP. N6-(1,2-Dicarboxyethyl)-AMP <=> Fumarate + AMP (R01083, EC 4.3.2.2). Catalysed by adenylosuccinate lyase: MWE_1294.
3. AMP <=> ADP. ATP + AMP <=> 2 ADP (R00127, EC 2.7.4.3). Catalysed by adenylate kinase: adk (MWE_0897).
4. ADP <=> ATP. ATP + NDP <=> ADP + Nucleoside triphosphate (R00331, EC 2.7.4.6). Catalysed by nucleoside-diphosphate kinase: ndk.

Pyrimidine deoxyribonucleotide biosynthesis, UDP => dTTP (module M00938, partly present):
1. UDP <=> dUDP. Reaction R02018 (MWE_0829, nrdF), as in step 7 of module M00053.
2. dUDP <=> dUTP. Reaction R02331 (ndk), as in step 8 of module M00053.
3. dUTP => dUMP. dUTP + H2O <=> dUMP + Diphosphate (R02100, EC 3.6.1.23). Catalysed by dUTP diphosphatase: dut (MWE_0576).
4. dUMP => dTMP. Reaction R02101 or R06613. No gene is listed for this step.
5. dTMP => dTDP. ATP + dTMP <=> ADP + dTDP (R02094, EC 2.7.4.9). Catalysed by dTMP kinase: tmk (MWE_1662).
6. dTDP <=> dTTP. ATP + dTDP <=> ADP + dTTP (R02093, EC 2.7.4.6). Catalysed by nucleoside-diphosphate kinase: ndk.

Guanine ribonucleotide degradation, GMP => Urate (module M00959, partly present):
1. GMP => Guanosine. GMP + H2O <=> Guanosine + Orthophosphate (R01227, EC 3.1.3.5). Catalysed by 5'/3'-nucleotidase: surE (MWE_1086).
2. Guanosine <=> Guanine. Guanosine + Orthophosphate <=> Guanine + alpha-D-Ribose 1-phosphate (R02147, EC 2.4.2.1). Catalysed by purine-nucleoside phosphorylase: deoD (MWE_1371).
3. Guanine => Xanthine. Reaction R01676. No gene is listed for this step.
4. Xanthine => Urate. Reaction R02103 or R02107. No gene is listed for this step.

Further reactions:
- IMP => Inosine. IMP + H2O <=> Inosine + Orthophosphate (R01126, EC 3.1.3.5). Catalysed by 5'/3'-nucleotidase: surE.
- AMP => Adenosine. AMP + H2O <=> Adenosine + Orthophosphate (R00183, EC 3.1.3.5). Catalysed by 5'/3'-nucleotidase: surE.
- Inosine <=> Hypoxanthine. Inosine + Orthophosphate <=> Hypoxanthine + alpha-D-Ribose 1-phosphate (R01863, EC 2.4.2.1). Catalysed by purine-nucleoside phosphorylase: deoD.
- Adenine <=> AMP. AMP + Diphosphate <=> Adenine + 5-Phospho-alpha-D-ribose 1-diphosphate (R00190, EC 2.4.2.7). Catalysed by adenine phosphoribosyltransferase: MWE_0946.
- GMP => IMP. IMP + Ammonia + NADP+ <=> GMP + NADPH + H+ (R01134, EC 1.7.1.7). Catalysed by GMP reductase: MWE_0585.
- dGMP => Deoxyguanosine. dGMP + H2O <=> Deoxyguanosine + Orthophosphate (R01968, EC 3.1.3.5). Catalysed by 5'/3'-nucleotidase: surE.
- Deoxyguanosine <=> Guanine. Deoxyguanosine + Orthophosphate <=> Guanine + 2-Deoxy-D-ribose 1-phosphate (R01969, EC 2.4.2.1). Catalysed by purine-nucleoside phosphorylase: deoD.
- Guanine => GMP. GMP + Diphosphate <=> Guanine + 5-Phospho-alpha-D-ribose 1-diphosphate (R01229, EC 2.4.2.22). Catalysed by xanthine phosphoribosyltransferase: MWE_0761.
- dGMP <=> dGDP. ATP + dGMP <=> ADP + dGDP (R02090, EC 2.7.4.8). Catalysed by guanylate kinase: gmk.
- UMP => Uridine. UMP + H2O <=> Uridine + Orthophosphate (R00963, EC 3.1.3.5). Catalysed by 5'/3'-nucleotidase: surE.
- CMP => Cytidine. CMP + H2O <=> Cytidine + Orthophosphate (R00511, EC 3.1.3.5). Catalysed by 5'/3'-nucleotidase: surE.
- dUMP => dUDP. ATP + dUMP <=> ADP + dUDP (R02098, EC 2.7.4.9). Catalysed by dTMP kinase: tmk.
- dUMP => Deoxyuridine. dUMP + H2O <=> Deoxyuridine + Orthophosphate (R02102, EC 3.1.3.5). Catalysed by 5'/3'-nucleotidase: surE.
- dCMP => Deoxycytidine. dCMP + H2O <=> Deoxycytidine + Orthophosphate (R01664, EC 3.1.3.5). Catalysed by 5'/3'-nucleotidase: surE.
- dCTP => dUTP. dCTP + H2O <=> dUTP + Ammonia (R02325, EC 3.5.4.13). Catalysed by dCTP deaminase: dcd (MWE_1259).
- dTMP => Thymidine. dTMP + H2O <=> Thymidine + Orthophosphate (R01569, EC 3.1.3.5). Catalysed by 5'/3'-nucleotidase: surE.
- dTTP => dTMP. dTTP + H2O <=> dTMP + Diphosphate (R11323, EC 3.6.1.-). Catalysed by nucleoside triphosphate pyrophosphatase: MWE_1443.
- Adenosine <=> Adenine. Adenosine + Orthophosphate <=> Adenine + alpha-D-Ribose 1-phosphate (R01561, EC 2.4.2.1). Catalysed by purine-nucleoside phosphorylase: deoD.
- Xanthine => Xanthosine 5'-phosphate. Xanthosine 5'-phosphate + Diphosphate <=> Xanthine + 5-Phospho-alpha-D-ribose 1-diphosphate (R02142, EC 2.4.2.22). Catalysed by xanthine phosphoribosyltransferase: MWE_0761.
- Xanthosine 5'-phosphate => Xanthosine. Xanthosine 5'-phosphate + H2O <=> Xanthosine + Orthophosphate (R02719, EC 3.1.3.5). Catalysed by 5'/3'-nucleotidase: surE.
- Xanthosine <=> Xanthine. Xanthosine + Orthophosphate <=> Xanthine + alpha-D-Ribose 1-phosphate (R02297, EC 2.4.2.1). Catalysed by purine-nucleoside phosphorylase: deoD.
- UTP => UMP. UTP + H2O <=> UMP + Diphosphate (R00662, EC 3.6.1.-). Catalysed by nucleoside triphosphate pyrophosphatase: MWE_1443.
- CTP => CMP. CTP + H2O <=> CMP + Diphosphate (R00515, EC 3.6.1.-). Catalysed by nucleoside triphosphate pyrophosphatase: MWE_1443.
- dIDP <=> dITP. ATP + dIDP <=> ADP + dITP (R03530, EC 2.7.4.6). Catalysed by nucleoside-diphosphate kinase: ndk.
- 2'-Deoxyinosine 5'-phosphate => Deoxyinosine. 2'-Deoxyinosine 5'-phosphate + H2O <=> Deoxyinosine + Orthophosphate (R12958, EC 3.1.3.5). Catalysed by 5'/3'-nucleotidase: surE.
- Deoxyinosine <=> Hypoxanthine. Deoxyinosine + Orthophosphate <=> Hypoxanthine + 2-Deoxy-D-ribose 1-phosphate (R02748, EC 2.4.2.1). Catalysed by purine-nucleoside phosphorylase: deoD.
- IDP <=> ITP. ATP + IDP <=> ADP + ITP (R00722, EC 2.7.4.6). Catalysed by nucleoside-diphosphate kinase: ndk.
- dAMP <=> dADP. ATP + dAMP <=> ADP + dADP (R01547, EC 2.7.4.3). Catalysed by adenylate kinase: adk.
- dAMP => Deoxyadenosine. dAMP + H2O <=> Deoxyadenosine + Orthophosphate (R02088, EC 3.1.3.5). Catalysed by 5'/3'-nucleotidase: surE.
- Deoxyadenosine <=> Adenine. Deoxyadenosine + Orthophosphate <=> Adenine + 2-Deoxy-D-ribose 1-phosphate (R02557, EC 2.4.2.1). Catalysed by purine-nucleoside phosphorylase: deoD.

Modules complete in this genome:
- Adenine ribonucleotide biosynthesis, IMP => ADP,ATP (M00049)
- Guanine ribonucleotide biosynthesis, IMP => GDP,GTP (M00050)
- Pyrimidine ribonucleotide biosynthesis, UMP => UDP/UTP,CDP/CTP (M00052)
- Deoxyribonucleotide biosynthesis, ADP/GDP/CDP/UDP => dATP/dGTP/dCTP/dUTP (M00053)
